272633.4 (emmamglass/ProbioticsAndWomensHealth), a genome-scale metabolic model of Malacoplasma penetrans HF-2: subsystems with one or two reactions
The model file names no subsystems; reactions are grouped by the subsystem or pathway that their identifiers have in BiGG, VMH, KEGG or MetaCyc, so a group may be only a fragment of its pathway.
Identifiers like mpe:MYPE3330 are KEGG genes, often of other species, which seem to stand in for this genome's matching genes.

glycerol degradation V
- Phosphoenolpyruvate + Glycerone -> Pyruvate + Glycerone-phosphate in the cytosol. Phosphoenolpyruvate:glycerone phosphotransferase (EC 2.7.1.121), encoded by mpe:MYPE3330 or mpe:MYPE3320 or mpe:MYPE3340 or aori:SD37_07780.

Ascorbate and aldarate metabolism
- L-Ascorbate + Protein N-pros-phosphohistidine <-> L-Ascorbate 6-phosphate + Protein histidine in the cytosol. rxn07486 (EC 2.7.1.69), encoded by mpe:MYPE4480 or mpe:MYPE7190 or mpe:MYPE7220 or pih:UB51_09680 or maa:MAG6380 or mpe:MYPE7200 or mpe:MYPE4490 or mpe:MYPE4500 or eav:EH197_03245.
- Glucurone + 2 H2O + NAD <-> D-Glucarate + NADH + 3 H+ in the cytosol. D-Glucuronolactone:NAD+ oxidoreductase (EC 1.2.1.3), encoded by mpe:MYPE4110 or mpe:MYPE3920.

pyruvate fermentation to acetate and lactate I
- CoA + NAD + Pyruvate <-> CO2 + Acetyl-CoA + NADH in the cytosol. Pyruvate Dehydrogenase (EC 1.2.1.-, 1.2.1.M10, 1.2.4.1), encoded by mpe:MYPE5110 or mpe:MYPE5100 or mpe:MYPE5080 or mpe:MYPE5090.

Glyoxylate and dicarboxylate metabolism
- NAD + Glycine + Tetrahydrofolate <-> NH3 + NADH + CO2 + 5-10-Methylenetetrahydrofolate in the cytosol. Aminomethyltransferase (EC 1.4.4.2, 1.8.1.4, 2.1.2.10), encoded by mpe:MYPE5110.
- 3-Oxalomalate <-> Glyoxalate + Oxaloacetate in the cytosol. 3-Oxalomalate Glyoxylate-Lyase (Oxaloacetate-Forming) (EC 4.1.3.13), no gene assigned.

superpathway of cytosolic glycolysis (plants), pyruvate dehydrogenase and TCA cycle
- 2-Oxoglutarate + NAD + CoA <-> Succinyl-CoA + NADH + CO2 in the cytosol. 2-Oxoglutarate dehydrogenase complex (EC 1.2.1.M9, 1.2.4.2, 1.8.1.4), encoded by mpe:MYPE5110.

Phenylpropanoid biosynthesis
- 5-Hydroxyferuloyl-CoA + S-Adenosyl-L-methionine <-> Sinapoyl-CoA + S-Adenosyl-homocysteine + H+ in the cytosol. S-Adenosyl-L-Methionine:Caffeoyl-Coa 3-O-Methyltransferase (EC 2.1.1.104), encoded by hax:BALOs_0576.

lactose degradation II
- 3-Ketolactose + H2O <-> beta-D-Glucose + 3-Keto-beta-D-galactose in the cytosol. 3-Ketolactose Hydrolase (EC 3.2.1.23), encoded by fpal:HYN49_04050.

Sphingolipid metabolism
- LacCer + H2O <-> alpha-D-Galactose + Glucocerebroside in the cytosol. R06099 (EC 3.2.1.23), encoded by fpal:HYN49_04050.
- Digalactosylceramide + H2O <-> Cerebroside + beta D-Galactose in the cytosol. Digalactosylceramide galactohydrolase (EC 3.2.1.22), encoded by fpla:A4U99_12085.

Lipopolysaccharide biosynthesis
- UDP-2,3-bis(3-hydroxytetradecanoyl)glucosamine + Lipid X <-> Lipid A disaccharide + UDP in the cytosol. Udp-2,3-Bis(3-Hydroxytetradecanoyl)Glucosamine:2,3-Bis-(3-Hydroxytetradecanoyl)-Alpha-D-Glucosaminyl-1-Phosphate 2,3-Bis(3-Hydroxytetradecanoyl)-Glucosaminyltransferase (EC 2.4.1.182), encoded by bacc:BRDCF_p905.
- KDO + CTP -> CMP-KDO + PPi + H+ in the cytosol. CTP:3-deoxy-D-manno-octulosonate cytidylyltransferase (EC 2.7.7.38), encoded by lyj:FKV23_08795.

Carbon fixation in photosynthetic organisms
- D-fructose-6-phosphate + Glyceraldehyde3-phosphate <-> D-Xylulose5-phosphate + D-Erythrose4-phosphate in the cytosol. Transketolase, Putative (EC 2.2.1.1), encoded by mpe:MYPE770 or mpe:MYPE4510.
- D-Erythrose4-phosphate + Glycerone-phosphate <-> Sedoheptulose 1,7-bisphosphate in the cytosol. Sedoheptulose 1,7-Bisphosphate D-Glyceraldehyde-3-Phosphate-Lyase (EC 4.1.2.-, 4.1.2.13), encoded by mpe:MYPE10340.

Biosynthesis of unsaturated fatty acids
- 3-Oxostearoyl-CoA + NADPH + H+ <-> 3-Hydroxystearoyl-CoA + NADP in the cytosol. rxn07573 (EC 1.1.1.-), encoded by csh:Closa_0034.

Aminoacyl-tRNA biosynthesis
- Glu-tRNA(Gln) + H2O + ATP + L-Glutamine <-> Gln-tRNA(Gln) + ADP + Phosphate + L-Glutamate + H+ in the cytosol. Glu-Trna(Gln):L-Glutamine Amido-Ligase(Adp-Forming) (EC 6.3.5.7), encoded by mpe:MYPE2090 or mpe:MYPE2100 or ert:EUR_22340 or mpe:MYPE2110.
- Asn-tRNA(Asn) + ADP + Phosphate + L-Glutamate + 2 H+ <-> Asp-tRNA(Asn) + H2O + ATP + L-Glutamine in the cytosol. Asp-tRNA(Asn):L-glutamine amido-ligase (ADP-forming) (EC 6.3.5.6), encoded by mpe:MYPE2090 or mpe:MYPE2100 or ert:EUR_22340 or mpe:MYPE2110.

Styrene degradation
- Acrylamide + H2O -> Acrylate + NH3 in the cytosol. Acrylamidase (EC 3.5.1.4), encoded by lagg:B0E33_10030 or vei:Veis_0353.

Aminobenzoate degradation
- Benzamide + H2O -> Benzoate + NH3 in the cytosol. Acylamide aminohydrolase (EC 3.5.1.4), encoded by lagg:B0E33_10030 or vei:Veis_0353.

molybdenum cofactor biosynthesis
- Molybdate + 5'-O-{[({[(5aR,8R,9aR)-2-amino-4-oxo-6-sulfanyl-7-sulfido-3,5,5a,8,9a,10-hexahydro-4H-pyrano[3,2-g]pteridin-8-yl]methoxy}phosphinato)oxy]phosphinato}adenosine + H+ <-> Mo-molybdopterin + H2O + AMP in the cytosol. Adenylyl-Molybdopterin:Molybdate Molybdate Transferase (Amp-Forming) (EC 2.10.1.1), encoded by aai:AARI_04680.

Biosynthesis of ansamycins
- Aminofructose 6-phosphate + ribose-5-phosphate <-> Iminoerythrose 4-phosphate + Sedoheptulose7-phosphate in the cytosol. 1-deoxy-1-imino-D-erythrose 4-phosphate synthase (EC 2.2.1.1), encoded by mpe:MYPE770 or mpe:MYPE4510.

Streptomycin biosynthesis
- ATP + D-Glucose <-> ADP + H+ + D-glucose-6-phosphate in the cytosol. Hexokinase (EC 2.7.1.1, 2.7.1.2), encoded by brh:RBRH_01407 or bce:BC0441.

Butirosin and neomycin biosynthesis
- FMNH2 + NAD <-> NADH + FMN + H+ in the cytosol. FMNH2:NAD+ oxidoreductase (EC 1.5.1.-, 1.5.1.29, 1.5.1.39), encoded by lje:BUE77_07795 or mpe:MYPE6430.
- NADPH + FMN + H+ <-> NADP + FMNH2 in the cytosol. FMN reductase (EC 1.5.1.-, 1.5.1.29, 1.5.1.38), encoded by mpe:MYPE6430.

beta-Alanine metabolism
- 3-Hydroxypropanoyl-CoA <-> Acrylyl-CoA + H2O in the cytosol. 3-Hydroxypropionyl-CoA hydro-lyase (EC 4.2.1.116, 4.2.1.17), encoded by dex:HWD60_13890.
- 3-Aminopropanal + H2O + NAD <-> beta-Alanine + NADH + 2 H+ in the cytosol. 3-aminopropanal:NAD+ oxidoreductase (EC 1.2.1.-, 1.2.1.19, 1.2.1.3), encoded by mpe:MYPE4110 or mpe:MYPE3920.

unsaturated, even numbered fatty acid beta-oxidation
- 3-Hydroxybutanoyl-CoA <-> H2O + Crotonyl-CoA in the cytosol. Atech2 (EC 4.2.1.119, 4.2.1.17, 4.2.1.55), encoded by dex:HWD60_13890.

Ubiquinone and other terpenoid-quinone biosynthesis
- L-Tyrosine + 2-Oxoglutarate <-> p-hydroxyphenylpyruvate + L-Glutamate in the cytosol. Tyrosine Transaminase (EC 2.6.1.1, 2.6.1.5, 2.6.1.57), encoded by mdv:C5Q96_00430.
- mql7 + NADH + H+ <-> Menaquinol + NAD in the cytosol. Nadh:Menaquinone Oxidoreductase (EC 1.6.5.2), encoded by bcz:BCE33L3128 or plut:EI981_14470.

Biotin metabolism
- BIOT + ATP -> Biotinyl-5-AMP + PPi in the cytosol. Biotin:CoA ligase (AMP-forming) (EC 6.2.1.11, 6.3.4.10, 6.3.4.11), encoded by miw:EER00_01265.
- Apo-[carboxylase] + Biotinyl-5-AMP <-> Holo-[carboxylase] + AMP + 2 H+ in the cytosol. Biotinyl-5'-AMP:apo-[carboxylase] ligase (AMP-forming) (EC 6.3.4.10, 6.3.4.11, 6.3.4.15), encoded by miw:EER00_01265.

Cyanoamino acid metabolism
- L-3-Cyanoalanine + L-Glutamate <-> gamma-Glutamyl-beta-cyanoalanine + H2O in the cytosol. (5-Glutamyl)-peptide:amino-acid 5-glutamyltransferase (EC 2.3.2.2), encoded by hpaz:K756_11830.

Histidine metabolism
- Imidazole acetaldehyde + H2O + NAD <-> 4-Imidazoleacetate + NADH + 2 H+ in the cytosol. Imidazole acetaldehyde:NAD+ oxidoreductase (EC 1.2.1.3), encoded by mpe:MYPE4110 or mpe:MYPE3920.

Limonene and pinene degradation
- Perillaldehyde + H2O + NAD <-> Perillic acid + NADH + 2 H+ in the cytosol. Aldehyde:NAD+ oxidoreductase (EC 1.2.1.3), encoded by mpe:MYPE4110 or mpe:MYPE3920.

Lipoic acid metabolism
- (R)-Lipoic acid + ATP -> PPi + Lipoyl-AMP in the cytosol. ATP:lipoate adenylyltransferase (EC 2.7.7.63), encoded by mpe:MYPE8650.
- Lipoyl-AMP + Apoprotein <-> Protein N6-(lipoyl)lysine + AMP + 2 H+ in the cytosol. rxn07585 (EC 2.7.7.63), encoded by mpe:MYPE8650.

Benzoate degradation
- 4-Carboxymuconolactone + H+ -> 3-oxoadipate-enol-lactone + CO2 in the cytosol. 4-Carboxymuconolactone carboxy-lyase (EC 4.1.1.44), encoded by mpe:MYPE1860 or vbc:C5Q97_18630.

Caprolactam degradation
- N-Cyclohexylformamide + H+ <-> Cyclohexyl isocyanide + H2O in the cytosol. N-cyclohexylformamide hydro-lyase (EC 4.2.1.103), encoded by pans:FCN45_21235 or lmay:DPV73_02790.

Arachidonic acid metabolism
- 15(S)-HPETE + 2 GSH -> Oxidized glutathione + 15(S)-HETE + H2O in the cytosol. Glutathione: 15-HPETE oxidoreductase (EC 1.11.1.9), encoded by mpe:MYPE5120.
- 5(S)-HPETE + 2 GSH -> 5-HETE + H2O + Oxidized glutathione in the cytosol. Glutathione: 5-HPETE oxidoreductase (EC 1.11.1.9), encoded by mpe:MYPE5120.

Metabolism of xenobiotics by cytochrome P450
- Chloral hydrate + NADH + H+ <-> Trichloroethanol + H2O + NAD in the cytosol. Trichloroethanol:NAD+ oxidoreductase (EC 1.1.1.1), encoded by bthv:CQJ30_07260 or bts:Btus_1061.

Naphthalene degradation
- (2-Naphthyl)methanol + NAD <-> 2-Naphthaldehyde + NADH + H+ in the cytosol. Alcohol:Nad+ Oxidoreductase (EC 1.1.1.1), encoded by bthv:CQJ30_07260 or bts:Btus_1061.
- 1-Naphthalenemethanol + NAD <-> 1-Naphthaldehyde + NADH + H+ in the cytosol. 1-Hydroxymethylnaphthalene:Nad+ Oxidoreductase (EC 1.1.1.1), encoded by bthv:CQJ30_07260 or bts:Btus_1061.

Tyrosine metabolism
- 3,4-Dihydroxymandelaldehyde + NADH + H+ <-> 3,4-Dihydroxyphenylethyleneglycol + NAD in the cytosol. 3,4-Dihydroxyphenylglycolaldehyde Reductase (EC 1.1.1.1), encoded by bthv:CQJ30_07260 or bts:Btus_1061.
- 2 p-hydroxyphenylpyruvate + O2 -> 2 4-Hydroxyphenylacetate + 2 CO2 in the cytosol. 4-Hydroxyphenylpyruvate:oxygen oxidoreductase (decarboxylating) (EC 1.2.3.13), no gene assigned.

Retinol metabolism
- Retinol + NAD <-> Retinal + NADH + H+ in the cytosol. Retinol Dehydrogenase (EC 1.1.1.1, 1.1.1.105), encoded by bthv:CQJ30_07260 or bts:Btus_1061.

Biosynthesis of type II polyketide backbone
- 3,5,7,9,11,13,15-Heptaoxo-hexadecanoyl-[acp] <-> 7,9,12-Octaketide intermediate 1 in the cytosol. R09259, encoded by nah:F5544_31055.

Peptidoglycan biosynthesis
- UDP-N-acetylmuramoyl-L-alanyl-D-glutamyl-L-lysine + ATP + Ala-Ala <-> UDP-N-acetylmuramoyl-L-alanyl-D-glutamyl-L-lysyl-D-alanyl-D-alanine + ADP + Phosphate + H+ in the cytosol. Udp-N-Acetylmuramoyl-L-Alanyl-D-Glutamyl-L-Lysine:Alanyl-D-Alanine Ligase (Adp-Forming) (EC 6.3.2.10), encoded by net:Neut_0908.

Fluorobenzoate degradation
- 5-Fluoromuconolactone + H2O <-> F- + 2 H+ + Maleylacetate in the cytosol. 5-fluoromuconolactone lactonohydrolase (EC 3.1.1.45), encoded by llu:AKJ09_01258.
- 4-Fluoromuconolactone + H2O <-> 2 H+ + F- + Maleylacetate in the cytosol. 4-fluoromuconolactone lactonohydrolase (EC 3.1.1.45), encoded by llu:AKJ09_01258.

Toluene degradation
- 2-Chloro-5-methyl-cis-dienelactone + H2O <-> 2-Chloro-5-methylmaleylacetate + H+ in the cytosol. Dienelactone Hydrolase (EC 3.1.1.45), encoded by llu:AKJ09_01258.
- 3-Chloro-2-methylmaleylacetate + H+ -> 3-Chloro-2-methyldienelactone + H2O in the cytosol. Dienelactone Hydrolase (EC 3.1.1.45), encoded by llu:AKJ09_01258.

assimilatory sulfate reduction II
- 6 Oxidized-ferredoxins + 3 H2O + H2S <-> 6 Reduced-ferredoxins + 6 H+ + Sulfite in the cytosol. SULFITE-REDUCTASE-FERREDOXIN-RXN (EC 1.8.7.1), no gene assigned.

nitrite-dependent anaerobic methane oxidation
- 2 NO <-> N2 + O2 in the cytosol. R09996, no gene assigned.

L-methionine biosynthesis IV (archaea)
- 3 H+ + H2S + L-Aspartate4-semialdehyde + 2 Reduced-ferredoxins <-> Homocysteine + H2O + 2 Oxidized-ferredoxins in the cytosol. rxn41427_c (EC 2.8.1.m), no gene assigned.

iron reduction and absorption
- 2 Fe2+ [extracellular] <-> 2 Fe2+ [cytosol]. RXN-9458.ce, no gene assigned.

L-lysine degradation IX
- L-Lysine + Pyruvate <-> L-Alanine + Allysine in the cytosol. L-Lysine:Pyruvate Aminotransferase, no gene assigned.

4-aminophenol degradation
- p-Aminophenol + H2O + H+ <-> NH3 + Quinol in the cytosol. benzene-1,4-diol synthase (EC 3.5.4.-), no gene assigned.

L-lysine degradation XI (mammalian)
- H2O + Allysine + NAD(P)+ <-> 2 H+ + L-2-Aminoadipate + NADH-P-OR-NOP in the cytosol. L-Alpha-Aminoadipate Delta-Semialdehyde:Nad+ Oxidoreductase (EC 1.2.1.31), no gene assigned.

hydrogen production I
- NAD + 2 H2 + 2 Oxidized-ferredoxins <-> NADH + 3 H+ + 2 Reduced-ferredoxins in the cytosol. bifurcating [FeFe] hydrogenase (EC 1.12.1.4), no gene assigned.

L-valine degradation I
- NAD + CoA + 3-Methyl-2-oxobutanoate <-> Isobutyryl-CoA + NADH + CO2 in the cytosol. Alpha-Ketoisovalerate Dehydrogenase (EC 1.2.1.25), no gene assigned.

pyruvate fermentation to butanoate
- Butyryl-CoA + 2 NAD + 2 Reduced-ferredoxins <-> 2 NADH + Crotonyl-CoA + 2 Oxidized-ferredoxins in the cytosol. rxn43619_c (EC 1.3.1.109), no gene assigned.

pyrimidine deoxyribonucleotides de novo biosynthesis II
- CTP + 2 H+ + Reduced-flavodoxins <-> dCTP + H2O + Oxidized-flavodoxins in the cytosol. RXN0-723, no gene assigned.

formaldehyde assimilation I (serine pathway)
- 2 H2O + Acetyl-CoA -> CoA + Glyoxalate + 5 H+ in the cytosol. RXN-2802, no gene assigned.

nitrogen fixation II (flavodoxin)
- H2O + ATP + 7 H+ + N2 + 6 Reduced-flavodoxins <-> ADP + Phosphate + 2 NH3 + 6 Oxidized-flavodoxins in the cytosol. Reduced Flavodoxin:Dinitrogen Oxidoreductase (Atp-Hydrolysing) (EC 1.19.6.1), no gene assigned.

Bisphenol degradation
- H2O + 4-Hydroxyphenylacetate <-> Acetate + Quinol in the cytosol. 4-Hydroxyphenylacetate Hydrolase (EC 3.1.1.-, 3.1.1.2), no gene assigned.

nitrate reduction V (assimilatory)
- 4 H+ + Nitrite + 3 NADH-P-OR-NOP <-> 2 H2O + NH3 + 3 NAD(P)+ in the cytosol. Nitrite reductase (NAD(P)H) (EC 1.7.1.4), no gene assigned.